One subsystem of Pseudomonas_aeruginosa_PAO1_SEED_model (cdanielmachado/carveme_paper), a genome-scale metabolic model of Pseudomonas aeruginosa PAO1: 12 reactions and 25 genes.
The model file names no subsystems; reactions are grouped by the subsystem or pathway that their identifiers have in BiGG, VMH, KEGG or MetaCyc, so a group may be only a fragment of its pathway.

- H2O + H+ + 2-Phenylacetamide <=> NH3 + PACT in the cytosol_0. 2-phenylacetamide amidohydrolase (EC 3.5.1.4), encoded by amiE [PA3366] or PA3598 or PA3797.
- H2O + NAD + alpha-Tolualdehyde <=> NADH + H+ + PACT in the cytosol_0. Phenylacetaldehyde:NAD+ oxidoreductase (EC 1.2.1.39, 1.2.1.5), encoded by PA4073.
- NAD + CoA + Acetaldehyde <=> NADH + Acetyl-CoA + H+ in the cytosol_0. acetaldehyde:NAD+ oxidoreductase (CoA-acetylating) (EC 1.2.1.10), encoded by PA1991.
- O2 + L-Phenylalanine + Tetrahydrobiopterin => H2O + L-Tyrosine + Dihydrobiopterin in the cytosol_0. L Phenylalanine tetrahydrobiopterin oxygen oxidoreductase 4 hydroxylating (EC 1.14.16.1), encoded by phhA [PA0872].
- H2O + 2-Hydroxy-6-oxonona-2,4-diene-1,9-dioate => Succinate + H+ + Oxopent-4-enoate in the cytosol_0. 2 Hydroxy 6 oxonona 2 4 diene 1 9 dioate succinylhydrolase (EC 3.7.1.-, 3.7.1.14), encoded by cobJ [PA2903].
- L-Phenylalanine + H+ => CO2 + Phenethylamine in the cytosol_0. L phenylalanine carboxy lyase phenylethylamine forming (EC 4.1.1.28, 4.1.1.53), encoded by ppc [NP_252377.1] or ppc [PA3687].
- H2O + 2-Hydroxy-6-ketononatrienedioate => H+ + Fumarate + Oxopent-4-enoate in the cytosol_0. 2-hydroxy-6-ketononotrienedioate hydrolase (EC 3.7.1.-, 3.7.1.14), encoded by cobJ [PA2903].
- NAD + 4 H+ + (3S)-3-Hydroxyadipyl-CoA <=> NADH + 3-Oxoadipyl-CoA in the cytosol_0. (S)-3-hydroxyacyl-CoA:NAD+ oxidoreductase (EC 1.1.1.157, 1.1.1.35), encoded by ((PA1737 or PA1737 [NP_250428.1] or PA5188 or cdhA [PA5386] or faoA [PA3014] or PA3590 [NP_252280.1] or PA2554 or PA5188 [NP_253875.1] or PA1628 [NP_250319.1] or PA1628) and (PA0745 or PA1737)) or (PA5188 [NP_253875.1] or PA1628 [NP_250319.1] or PA1628 or PA2554 or PA3590 [NP_252280.1] or faoA [PA3014] or PA5188 or cdhA [PA5386] or PA1737 or PA1737 [NP_250428.1]).
- L-Phenylalanine <=> NH3 + (E)-Cinnamate in the cytosol_0. L phenylalanine ammonia lyase trans cinnamate forming (EC 4.3.1.24, 4.3.1.25, 4.3.1.5), encoded by hutH [NP_253785.1] or hutH [PA5098] or PA5093.
- NAD + Ephedrine <=> NADH + 2 H+ + (R)-2-Methylimino-1-phenylpropan-1-ol in the cytosol_0. (-)-Ephedrine:NAD+ 2-oxidoreductase (EC 1.5.1.18), encoded by PA1252.
- 2-Oxoglutarate + L-Phenylalanine <=> L-Glutamate + Phenylpyruvate in the cytosol_0. L-Phenylalanine:2-oxoglutarate aminotransferase (EC 2.6.1.1, 2.6.1.5, 2.6.1.57), encoded by PA3139 or ((hisC1 [NP_253137.1] or hisC2 [NP_251855.1] or hisC1 [PA4447]) and hisC2 [PA3165]) or PA2531 or PA3139.
- O2 + Phenylpyruvate => CO2 + 2-Hydroxyphenylacetate in the cytosol_0. Phenylpyruvate:oxygen oxidoreductase (hydroxylating,decarboxylating) (EC 1.13.11.27), encoded by (hpd [NP_249556.1] or PA0242 or hpd [PA0865]) or (hpd [NP_249556.1] or hpd [PA0865] or PA0242).

Subsystem: Phenylalanine metabolism